iCN718 strain model 1401639.4: ASN transport
Organism: Acinetobacter baumannii strain 1401639.4
3 reactions.

1. L asparagine reversible transport via proton symport (ASNt2r)
   L-Asparagine [extracellular space] + H+ [extracellular space] => L-Asparagine [cytosol] + H+ [cytosol]

2. L-asparagine transport via ABC system (ASNabc)
   L-Asparagine [extracellular space] + ATP C10H12N5O13P3 [cytosol] + H2O [cytosol] => ADP C10H12N5O10P2 [cytosol] + L-Asparagine [cytosol] + H+ [cytosol] + Phosphate [cytosol]

3. L-asparagine transport in via sodium symport (ASNt4)
   L-Asparagine [extracellular space] + Sodium [extracellular space] => L-Asparagine [cytosol] + Sodium [cytosol]